Riboflavin metabolism in Synechocystis sp. PCC 6803
Subsystem of Synechocystis sp. PCC 6803_GCF_001318385.1.seed (wupeng1998/PEAR), a genome-scale metabolic model of Synechocystis sp. PCC 6803. It holds 11 reactions and 5 genes.
The model file names no subsystems; reactions are grouped by the subsystem or pathway that their identifiers have in BiGG, VMH, KEGG or MetaCyc, so a group may be only a fragment of its pathway.

reaction | equation | compartment | EC | gene rule | PMID
rxn05040_c0: D-ribulose 5-phosphate formate-lyase (L-3,4-dihydroxybutan-2-one 4-phosphate-forming) | D-Ribulose5-phosphate → Formate + H+ + 3-4-dihydroxy-2-butanone4-phosphate | cytosol | 4.1.99.12 | WP_014407109.1 | -
rxn03080_c0: 5-amino-6-(D-ribitylamino)uracil butanedionetransferase | 4--1-D-Ribitylamino-5-aminouracil + 3-4-dihydroxy-2-butanone4-phosphate → 2 H2O + Phosphate + H+ + 6-7-Dimethyl-8--1-D-ribityllumazine | cytosol | 2.5.1.78 | WP_010872197.1 | -
rxn00048_c0: 6,7-Dimethyl-8-(1-D-ribityl)lumazine:6,7-dimethyl-8-(1-D-ribityl)lumazine 2,3-butanediyltransferase | H+ + 2 6-7-Dimethyl-8--1-D-ribityllumazine → Riboflavin + 4--1-D-Ribitylamino-5-aminouracil | cytosol | 2.5.1.9 | WP_010873257.1 | -
rxn00392_c0: ATP:riboflavin 5'-phosphotransferase | ATP + Riboflavin → ADP + FMN + H+ | cytosol | 2.7.1.26 | WP_010872326.1 | -
rxn00122_c0: ATP:FMN adenylyltransferase | ATP + FMN → PPi + FAD | cytosol | 2.7.7.2 | WP_010872326.1 | -
rxn00300_c0: GTP 7,8-8,9-dihydrolase (diphosphate-forming) | 3 H2O + GTP → PPi + Formate + 3 H+ + 2,5-Diamino-6-(5'-phosphoribosylamino)-4-pyrimidineone | cytosol | 3.5.4.25 | WP_014407109.1 | -
rxn02475_c0: 2,5-Diamino-6-hydroxy-4-(5-phosphoribosylamino)-pyrimidine 2-aminohydrolase | H2O + H+ + 2,5-Diamino-6-(5'-phosphoribosylamino)-4-pyrimidineone → NH3 + 5-Amino-6--5-phosphoribosylaminouracil | cytosol | 3.5.4.26 | WP_010873522.1 | -
rxn02474_c0: 5-amino-6-(5-phosphoribitylamino)uracil:NADP+ 1'-oxidoreductase | NADP + 5-Amino-6--5-phosphoribitylaminouracil ⇌ NADPH + H+ + 5-Amino-6--5-phosphoribosylaminouracil | cytosol | 1.1.1.193 | WP_010873522.1 | -
rxn10504_c0: 2,5-diamino-6-(5-phospho-D-ribitylamino)pyrimidin-4(3H)-one:NAD+ 1'-oxidoreductase | NADH + H+ + 2,5-Diamino-6-(5'-phosphoribosylamino)-4-pyrimidineone → NAD + 2,5-diamino-6-ribitylamino-4(3H)-pyrimidinone 5'-phosphate | cytosol | 1.1.1.302 | - | -
rxn10506_c0: 2,5-diamino-6-ribitylamino-4(3H)-pyrimidinone 5'-phosphate deaminase | H2O + H+ + 2,5-diamino-6-ribitylamino-4(3H)-pyrimidinone 5'-phosphate → NH3 + 5-Amino-6--5-phosphoribitylaminouracil | cytosol | 3.5.4.- | WP_010873522.1 | -
rxn05039_c0: pyrimidine phosphatase | H2O + 5-Amino-6--5-phosphoribitylaminouracil → Phosphate + 4--1-D-Ribitylamino-5-aminouracil | cytosol | 3.1.3.-, 3.1.3.104 | - | -

Genes: WP_014407109.1, WP_010872326.1, WP_010872197.1, WP_010873257.1, WP_010873522.1